# Alanine, aspartate and glutamate metabolism - Natrarchaeobaculum sulfurireducens AArc1
KEGG pathway nan00250
Organism: Natrarchaeobaculum sulfurireducens AArc1 (Prokaryotes > Archaea > Methanobacteriota > Natrarchaeobaculum)
The steps and any description are KEGG's general ones. This genome's genes are matched to them by orthology.
Class: Metabolism > Amino acid metabolism

[GABA (gamma-Aminobutyrate) shunt (module M00027, partly present)]
1) L-Glutamate => 4-Aminobutanoate. Reaction R00261. No gene is listed for this step.
2) 4-Aminobutanoate <=> Succinate semialdehyde. 4-Aminobutanoate + 2-Oxoglutarate <=> Succinate semialdehyde + L-Glutamate (R01648, EC 2.6.1.19). Catalysed by 4-aminobutyrate aminotransferase: AArc1_0817, AArc1_1961; 4-aminobutyrate aminotransferase / (S)-3-amino-2-methylpropionate transaminase / 5-aminovalerate transaminase: AArc1_0812.
3) Succinate semialdehyde => Succinate. Succinate semialdehyde + NAD+ + H2O <=> Succinate + NADH + H+ (R00713, EC 1.2.1.16). Catalysed by succinate-semialdehyde dehydrogenase / glutarate-semialdehyde dehydrogenase: AArc1_1063. Alternatively: Succinate semialdehyde + NADP+ + H2O <=> Succinate + NADPH + H+ (R00714, EC 1.2.1.16, 1.2.1.79). Catalysed by succinate-semialdehyde dehydrogenase / glutarate-semialdehyde dehydrogenase: AArc1_1063.

[Further reactions]
L-Glutamate <=> Ammonia + 2-Oxoglutarate. L-Glutamate + NAD+ + H2O <=> 2-Oxoglutarate + Ammonia + NADH + H+ (R00243, EC 1.4.1.3). Catalysed by glutamate dehydrogenase (NAD(P)+): AArc1_0896, AArc1_2539, AArc1_2541.
L-Glutamate <=> Ammonia + 2-Oxoglutarate. L-Glutamate + NADP+ + H2O <=> 2-Oxoglutarate + Ammonia + NADPH + H+ (R00248, EC 1.4.1.3). Catalysed by glutamate dehydrogenase (NAD(P)+): AArc1_0896, AArc1_2539, AArc1_2541.
L-Glutamate => L-Glutamine. ATP + L-Glutamate + Ammonia <=> ADP + Orthophosphate + L-Glutamine (R00253, EC 6.3.1.2). Catalysed by glutamine synthetase: AArc1_0568, AArc1_2052.
L-Glutamine => Ammonia + L-Glutamate. L-Glutamine + H2O <=> L-Glutamate + Ammonia (R00256, EC 3.5.1.2, 6.3.5.5). Catalysed by carbamoyl-phosphate synthase large subunit: AArc1_2089; carbamoyl-phosphate synthase small subunit: AArc1_2970; phosphoribosylformylglycinamidine synthase subunit PurQ / glutaminase: AArc1_3315.
L-Glutamine => Carbamoyl phosphate. 2 ATP + L-Glutamine + HCO3- + H2O <=> 2 ADP + Orthophosphate + L-Glutamate + Carbamoyl phosphate (R00575, EC 6.3.5.5). Catalysed by carbamoyl-phosphate synthase large subunit: AArc1_2089; carbamoyl-phosphate synthase small subunit: AArc1_2970.
L-Glutamine => D-Glucosamine 6-phosphate. L-Glutamine + D-Fructose 6-phosphate <=> L-Glutamate + D-Glucosamine 6-phosphate (R00768, EC 2.6.1.16). Catalysed by glutamine---fructose-6-phosphate transaminase (isomerizing): AArc1_2345.
L-Glutamine => 5-Phosphoribosylamine. 5-Phosphoribosylamine + Diphosphate + L-Glutamate <=> L-Glutamine + 5-Phospho-alpha-D-ribose 1-diphosphate + H2O (R01072, EC 2.4.2.14). Catalysed by amidophosphoribosyltransferase: AArc1_0647.
Pyruvate => L-Alanine. L-Alanine + NAD+ + H2O <=> Pyruvate + Ammonia + NADH + H+ (R00396, EC 1.4.1.1). Catalysed by alanine dehydrogenase: AArc1_2555, AArc1_3181.
L-Alanine => Pyruvate. L-Alanine + Glyoxylate <=> Pyruvate + Glycine (R00369, EC 2.6.1.44). Catalysed by alanine-glyoxylate transaminase / serine-glyoxylate transaminase / serine-pyruvate transaminase: AArc1_1740.
L-Aspartate <=> Oxaloacetate. L-Aspartate + 2-Oxoglutarate <=> Oxaloacetate + L-Glutamate (R00355, EC 2.6.1.1). Catalysed by aspartate aminotransferase: AArc1_1627, AArc1_2579, AArc1_3125.
L-Aspartate => Oxaloacetate. L-Aspartate + H2O + Oxygen <=> Oxaloacetate + Ammonia + Hydrogen peroxide (R00357, EC 1.4.3.16). Catalysed by L-aspartate oxidase: AArc1_3070.
L-Asparagine => L-Aspartate. L-Asparagine + H2O <=> L-Aspartate + Ammonia (R00485, EC 3.5.1.1). Catalysed by L-asparaginase: AArc1_3053; L-asparaginase / beta-aspartyl-peptidase: AArc1_3092.
L-Aspartate <=> L-Asparagine. ATP + L-Aspartate + L-Glutamine + H2O <=> AMP + Diphosphate + L-Asparagine + L-Glutamate (R00578, EC 6.3.5.4). Catalysed by asparagine synthase (glutamine-hydrolysing): AArc1_0918, AArc1_1827.
L-Aspartate => N6-(1,2-Dicarboxyethyl)-AMP. GTP + IMP + L-Aspartate <=> GDP + Orthophosphate + N6-(1,2-Dicarboxyethyl)-AMP (R01135, EC 6.3.4.4). Catalysed by adenylosuccinate synthase: AArc1_1918.
N6-(1,2-Dicarboxyethyl)-AMP => Fumarate. N6-(1,2-Dicarboxyethyl)-AMP <=> Fumarate + AMP (R01083, EC 4.3.2.2). Catalysed by adenylosuccinate lyase: AArc1_2976.
L-Aspartate => N-Carbamoyl-L-aspartate. Carbamoyl phosphate + L-Aspartate <=> Orthophosphate + N-Carbamoyl-L-aspartate (R01397, EC 2.1.3.2). Catalysed by aspartate carbamoyltransferase catalytic subunit: AArc1_1891; aspartate carbamoyltransferase regulatory subunit: AArc1_1890.
L-Aspartate => N-(L-Arginino)succinate. ATP + L-Citrulline + L-Aspartate <=> AMP + Diphosphate + N-(L-Arginino)succinate (R01954, EC 6.3.4.5). Catalysed by argininosuccinate synthase: AArc1_3496.
N-(L-Arginino)succinate => Fumarate. N-(L-Arginino)succinate <=> Fumarate + L-Arginine (R01086, EC 4.3.2.1). Catalysed by argininosuccinate lyase: AArc1_3497.
